One subsystem of Core_model_1_0_0_alpha (Subasree514/Flux_Simulations), a genome-scale metabolic model of an organism or community that the file does not name: 4 reactions.

1. 3-HYDROXYPROPIONATE-DEHYDROGENASE-RXN:NIL, EC 1.1.1.59
   3-HYDROXY-PROPIONATE + NAD => H+ + MALONATE-S-ALD + NADH  (mitochondrion)

2. PROPCOASYN-RXN:NIL, EC 1.3.99.3
   NAD + PROPIONYL-COA => H+ + NADH + ACRYLYL-COA  (peroxisome)

3. RXN-6383:NIL, EC 4.2.1.17
   3-HYDROXY-PROPIONYL-COA <=> H2O + 4 H+ + ACRYLYL-COA  (peroxisome)

4. RXN-6384:NIL, EC 3.1.2.4
   3-HYDROXY-PROPIONYL-COA + H2O => 5 H+ + 3-HYDROXY-PROPIONATE + CO-A  (peroxisome)

Subsystem: -alaninebiosynthesisII